Pyruvate metabolism in Pseudomonas putida KT2440
Subsystem of RA2 (SystemsBioinformatics/pub-data), a genome-scale metabolic model of Pseudomonas putida KT2440. It holds 18 reactions and 24 genes.

1. (S)-malate:NAD+ oxidoreductase (decarboxylating), EC 1.1.1.38, 1.1.1.39
   NAD+ + (S)-Malate ⇌ NADH + CO2 + Pyruvate + H+  (system)
   Genes: PP_5085

2. (S)-Lactate:ferricytochrome-c 2-oxidoreductase, EC 1.1.2.3
   2 Ferricytochrome c + (S)-Lactate ⇌ Pyruvate + 2 H+ + 2 Ferrocytochrome c  (system)
   Genes: PP_4736

3. ATP:pyruvate,water phosphotransferase, EC 2.7.9.2
   H2O + ATP + Pyruvate ⇌ Orthophosphate + AMP + Phosphoenolpyruvate  (system)
   Genes: PP_2082

4. phosphate:oxaloacetate carboxy-lyase (adding phosphate;phosphoenolpyruvate-forming);, EC 4.1.1.31
   Orthophosphate + Oxaloacetate ⇌ H2O + CO2 + Phosphoenolpyruvate  (system)
   Genes: PP_1505

5. NTP:pyruvate O2-phosphotransferase, EC 2.7.1.40
   Pyruvate + Nucleoside triphosphate ⇌ Phosphoenolpyruvate + NDP  (system)
   Genes: PP_1362 or PP_4301

6. (S)-Malate:NADP+ oxidoreductase(oxaloacetate-decarboxylating), EC 1.1.1.40
   NADP+ + (S)-Malate ⇌ NADPH + CO2 + Pyruvate + H+  (system)
   Genes: PP_5085

7. oxaloacetate carboxy-lyase (pyruvate-forming), EC 1.1.1.38, 1.1.1.40, 4.1.1.3
   Oxaloacetate ⇌ CO2 + Pyruvate  (system)
   Genes: PP_1389 or PP_5346

8. (R)-Lactate:NAD+ oxidoreductase, EC 1.1.1.28
   NAD+ + (R)-Lactate ⇌ NADH + Pyruvate + H+  (system)
   Genes: PP_1649

9. ATP:acetate adenylyltransferase, EC 6.2.1.1
   ATP + Acetate ⇌ Diphosphate + Acetyl adenylate  (system)
   Genes: PP_4702 or PP_4487 or PP_2213

10. acetyl adenylate:CoA acetyltransferase, EC 6.2.1.1
   CoA + Acetyl adenylate ⇌ AMP + Acetyl-CoA  (system)
   Genes: PP_4702 or PP_4487 or PP_2213

11. acetyl-CoA:glyoxylate C-acetyltransferase (thioester-hydrolysing, carboxymethyl-forming);, EC 2.3.3.9
   CoA + (S)-Malate ⇌ H2O + Acetyl-CoA + Glyoxylate  (system)
   Genes: PP_0356

12. (S)-Malate:FAD oxidoreductase, EC 1.1.5.4
   FAD + (S)-Malate ⇌ Oxaloacetate + FADH2  (system)
   Genes: PP_1251 or PP_2925 or PP_0751

13. (S)-lactaldehyde:NAD+ oxidoreductase, EC 1.2.1.22
   H2O + NAD+ + (S)-Lactaldehyde ⇌ NADH + H+ + (S)-Lactate  (system)
   Genes: PP_0665 or PP_5258

14. (R)-S-Lactoylglutathione hydrolase, EC 3.1.2.6
   H2O + (R)-S-Lactoylglutathione → Glutathione + (R)-Lactate  (system)
   Genes: PP_4144

15. (R)-S-Lactoylglutathione methylglyoxal-lyase (isomerizing), EC 4.4.1.5
   (R)-S-Lactoylglutathione ⇌ Glutathione + Methylglyoxal  (system)
   Genes: PP_3766

16. pyruvaldehyde:NAD+ oxidoreductase;, EC 1.2.1.22, 1.2.1.23
   H2O + NAD+ + Methylglyoxal → NADH + Pyruvate + H+  (system)
   Genes: PP_5258

17. (R)-Lactaldehyde:NAD+ oxidoreductase, EC 1.1.1.78, 1.1.1.79
   NAD+ + (R)-Lactaldehyde ⇌ NADH + H+ + Methylglyoxal  (system)
   Genes: PP_3225 or PP_4589

18. (R)-Lactate:ferricytochrome-c 2-oxidoreductase, EC 1.1.2.4
   2 Ferricytochrome c + (R)-Lactate → Pyruvate + 2 H+ + 2 Ferrocytochrome c  (system)
   Genes: PP_5154 or PP_4493

Genes: PP_4736, PP_5154, PP_4493, PP_2082, PP_5258, PP_5085, PP_1389, PP_5346, PP_4702, PP_4487, PP_2213, PP_1505, PP_0356, PP_1649, PP_1251, PP_2925, PP_0751, PP_0665, PP_4144, PP_1362, PP_4301, PP_3225, PP_4589, PP_3766